Path2Models BMID000000140208: Toluene degradation
Organism: Yersinia pseudotuberculosis serotype O:3 (strain YPIII)
3 reactions and 2 genes.
The model assigns no subsystems; reactions are grouped by the KEGG pathway of their KEGG reaction, so a group may be only a fragment of its pathway. Arrows are two-way because the pipeline did not curate directions.

reaction | equation | compartment | EC | gene rule | PMID
MNXR58015_i: dienelactone hydrolase | H2O + 3-Chloro-2-methyldienelactone <-> H(+) + 3-chloro-2-methyl-maleylacetate | intracellular | 3.1.1.45 | YPK_3951 | -
MNXR10797_i: dienelactone hydrolase | H2O + 2-chloro-5-methyl-dienelactone <-> H(+) + 2-chloro-5-methyl-maleylacetate | intracellular | 3.1.1.-, 3.1.1.45 | YPK_3951 | -
MNXR15357_i: Toluene,NADPH:oxogen oxidoreductase (3-hydroxylating) | H2O + 3-phenylphenol + NADP(+) <-> H(+) + dioxygen + NADPH + toluene | intracellular | 1.14.13.- | YPK_2959 | -